One subsystem of CL_bin_1_pep (JianfengLiu1/Biohydrogen_GEMs_iMeta), a genome-scale metabolic model of an organism or community that the file does not name: 3 reactions and 3 genes.
The model file names no subsystems; reactions are grouped by the subsystem or pathway that their identifiers have in BiGG, VMH, KEGG or MetaCyc, so a group may be only a fragment of its pathway.

1. Oxidative decarboxylation of acetolacate chemical
   (S)-2-Acetolactate + H+ + 0.5 O2 -> CO2 + Diacetyl + H2O  (cytosol)

2. Fumarate reductase / succinate dehydrogenase (irreversible) (periplasmic, membrane potential dissipating)
   2 H+ [periplasm] + Menaquinone 8 [cytosol] + Succinate [cytosol] -> Fumarate [cytosol] + 2 H+ [cytosol] + Menaquinol 8 [cytosol]
   Genes: CL_bin_1_GM000568 and CL_bin_1_GM000569
   MetaNetX MNXR99638

3. Pyruvate,phosphate dikinase., EC 2.7.9.1
   ATP + Phosphate + Pyruvate -> AMP + H+ + Phosphoenolpyruvate + Diphosphate  (cytosol)
   Genes: CL_bin_1_GM001006
   Rhea 10756, 10757; KEGG R00206; MetaNetX MNXR103107

Genes: CL_bin_1_GM000568, CL_bin_1_GM000569, CL_bin_1_GM001006

Subsystem: Central Metabolism